Model Exported from COBRA Toolbox (emilpaulitz/PCM): MetaCyc:L-citrulline degradation
Organism: an organism or community that the file does not name
6 reactions and 3 genes.

reaction | equation | compartment | EC | gene rule | PMID
R01395_EXP_1: ATP:carbamate phosphotransferase | Adenosine 5-triphosphate + Carbamate + 3.20553 prot_G00284 -> Adenosine 5-diphosphate + H+, proton + Carbamoyl phosphate | chloroplast | 6.3.5.5 | ATSus_1_1G36630 | -
R01395_REV_EXP_1: ATP:carbamate phosphotransferase (reversible) | Adenosine 5-diphosphate + H+, proton + Carbamoyl phosphate + 3.20553 prot_G00284 -> Adenosine 5-triphosphate + Carbamate | chloroplast | 6.3.5.5 | ATSus_1_1G36630 | -
R01395_EXP_2: ATP:carbamate phosphotransferase | Adenosine 5-triphosphate + Carbamate + 1.25706 prot_G00933 -> Adenosine 5-diphosphate + H+, proton + Carbamoyl phosphate | chloroplast | 6.3.5.5 | ATSus_1_3G36840 | -
R01395_REV_EXP_2: ATP:carbamate phosphotransferase (reversible) | Adenosine 5-diphosphate + H+, proton + Carbamoyl phosphate + 1.25706 prot_G00933 -> Adenosine 5-triphosphate + Carbamate | chloroplast | 6.3.5.5 | ATSus_1_3G36840 | -
R01398: Carbamoyl-phosphate:L-ornithine carbamoyltransferase | L-Ornithine + Carbamoyl phosphate + 0.0126741 prot_G00246 -> Orthophosphate + L-Citrulline | chloroplast | 2.1.3.3 | ATSus_1_1G67170 | -
R01398_REV: Carbamoyl-phosphate:L-ornithine carbamoyltransferase (reversible) | Orthophosphate + L-Citrulline + 0.105617 prot_G00246 -> L-Ornithine + Carbamoyl phosphate | chloroplast | 2.1.3.3 | ATSus_1_1G67170 | -